D-fructuronate degradation in an organism or community that the file does not name
Subsystem of myb71 (jotech/gapseq), a genome-scale metabolic model of an organism or community that the file does not name. It holds 5 reactions and 6 genes.

1. 2-dehydro-3-deoxy-D-galactonate-6-phosphate D-glyceraldehyde-3-phosphate-lyase (pyruvate-forming) (rxn00783_c0), EC 4.1.2.55, 4.1.2.21
   2-Dehydro-3-deoxy-D-galactonate 6-phosphate <=> Pyruvate + Glyceraldehyde3-phosphate  (cytosol)
   Genes: MYb71_2_551
   KEGG R01064; MetaNetX MNXR97220

2. 2-dehydro-3-deoxy-D-gluconate-6-phosphate D-glyceraldehyde-3-phosphate-lyase (rxn03884_c0), EC 4.1.2.55, 4.1.2.14
   2-Keto-3-deoxy-6-phosphogluconate <=> Pyruvate + Glyceraldehyde3-phosphate  (cytosol)
   Genes: MYb71_2_551
   KEGG R05605; MetaNetX MNXR97897

3. D-4-Hydroxy-2-oxoglutarate glyoxylate-lyase (rxn15044_c0), EC 4.1.1.112
   (2R)-2-hydroxy-4-oxopentanedioate <=> Pyruvate + Glyoxalate  (cytosol)
   Genes: MYb71_1_2306 or MYb71_2_551

4. D-Mannonate:NAD+ 5-oxidoreductase (rxn01775_c0), EC 1.1.1.57
   NAD + D-Mannonate <=> H+ + NADH + D-Fructuronate  (cytosol)
   Genes: MYb71_1_922 or MYb71_2_949
   KEGG R02454; MetaNetX MNXR101389

5. D-mannonate hydro-lyase (rxn03885_c0), EC 4.2.1.8
   D-Mannonate => H2O + 2-keto-3-deoxygluconate  (cytosol)
   Genes: MYb71_1_923 or MYb71_2_31
   MetaNetX MNXR101679